Organism: Bos taurus
Category: Metabolic

Description
A triglyceride (TG, triacylglycerol, TAG, or triacylglyceride) is an ester derived from glycerol and three fatty acids. Triglycerides are the main constituents of body fat in humans and other animals, as well as vegetable fat. They are also present in the blood to enable the bidirectional transference of adipose fat and blood glucose from the liver, and are a major component of human skin oils (Wikipedia). De novo biosynthesis of triglycerides is also known as the phosphatidic acid pathway, and it is mainly associated with the liver and adipose tissue. All membrane-localized enzymes are coloured dark green in the image. First, dihydroxyacetone phosphate (or glycerone phosphate) from glycolysis is used by the cytosolic enzyme glycerol-3-phosphate dehydrogenase [NAD(+)] to synthesize sn-glycerol 3-phosphate. Second, the mitochondrial outer membrane enzyme glycerol-3-phosphate acyltransferase esterifies an acyl-group to the sn-1 position of sn-glycerol 3-phosphate to form 1-acyl-sn-glycerol 3-phosphate (lysophosphatidic acid or LPA). The next three steps are localized to the endoplasmic reticulum membrane. The enzyme 1-acyl-sn-glycerol-3-phosphate acyltransferase converts LPA into phosphatidic acid (1,2-diacyl-sn-glycerol 3-phosphate) by esterifying an acyl-group to the sn-2 position of the glycerol backbone. Next, magnesium-dependent phosphatidate phosphatase catalyzes the conversion of phosphatidic acid into diacylglycerol. Last, the enzyme diacylglycerol O-acyltransferase synthesizes triacylglycerol from diacylglycerol and a fatty acyl-CoA.

Steps
1. NADH + Dihydroxyacetone phosphate + Hydrogen Ion => NAD + Glycerol 3-phosphate; enzyme: Glycerol-3-phosphate dehydrogenase [NAD(+)], cytoplasmic (GPD1)
2. Isoheneicosanoyl-CoA + Glycerol 3-phosphate => Coenzyme A + LPA(i-21:0/0:0); enzyme: Dihydroxyacetone phosphate acyltransferase (GNPAT)
3. Transport: LPA(i-21:0/0:0) [Mitochondrial Outer Membrane] => LPA(i-21:0/0:0) [Endoplasmic Reticulum Membrane]
4. Isotetracosanoyl-CoA + LPA(i-21:0/0:0) => Coenzyme A + PA(i-21:0/i-24:0); enzyme: 1-acyl-sn-glycerol-3-phosphate acyltransferase alpha (AGPAT1)
5. Water + PA(i-21:0/i-24:0) => DG(i-21:0/i-24:0/0:0) + Phosphate; enzyme: Lipin 1 (LPIN1)
6. Isotetracosanoyl-CoA + DG(i-21:0/i-24:0/0:0) => Coenzyme A + TG(i-21:0/i-24:0/i-24:0); enzyme: Diacylglycerol O-acyltransferase 1 (DGAT1)

Linked pathways
Glycolysis via Dihydroxyacetone phosphate

Proteins
Glycerol-3-phosphate dehydrogenase [NAD(+)], cytoplasmic (GPD1, Q5EA88); Dihydroxyacetone phosphate acyltransferase (GNPAT, A4IF87); Lipin 1 (LPIN1, E1BPE8); Diacylglycerol O-acyltransferase 1 (DGAT1, Q8MK44); 1-acyl-sn-glycerol-3-phosphate acyltransferase alpha (AGPAT1, Q95JH2)

Metabolites
Coenzyme A; DG(i-21:0/i-24:0/0:0); Dihydroxyacetone phosphate; Glycerol 3-phosphate; Hydrogen Ion; Isoheneicosanoyl-CoA; Isotetracosanoyl-CoA; LPA(i-21:0/0:0); NAD; NADH; PA(i-21:0/i-24:0); Phosphate; TG(i-21:0/i-24:0/i-24:0); Water

Pathway: De Novo Triacylglycerol Biosynthesis TG(i-21:0/i-24:0/i-24:0) (SMP0111485, PW112528)